AGORA2 Bacillus cereus Rock1 15: Biosynthesis of 12-, 14- and 16-membered macrolides
Organism: Bacillus cereus Rock1 15
3 reactions and 2 genes.

1. S-Adenosyl-L-methionine: Avermectin B2b aglycone methyltransferase (AAGLYMT)
   Avermectin B2b aglycone + S-Adenosyl-L-methionine ⇌ S-Adenosyl-L-homocysteine + Avermectin A2b aglycone + H+  (cytosol)
   Genes: BCERE0018_RS05575 or WP_000444381.1

2. S-Adenosyl-L-methionine: Avermectin B1a aglycone methyltransferase (AAMT)
   Avermectin B1a aglycone + S-Adenosyl-L-methionine ⇌ S-Adenosyl-L-homocysteine + Avermectin A1a aglycone + H+  (cytosol)
   Genes: BCERE0018_RS05575 or WP_000444381.1

3. S-Adenosyl-L-methionine:  Avermectin B1b aglycone methyltransferase (AAMTHT)
   Avermectin B1b aglycone + S-Adenosyl-L-methionine ⇌ S-Adenosyl-L-homocysteine + Avermectin A1b aglycone + H+  (cytosol)
   Genes: WP_000444381.1 or BCERE0018_RS05575